palmitoleate biosynthesis II (plants and bacteria) in an organism or community that the file does not name
Subsystem of GCA_025147485.1 (dienerlab/2026_strain_course), a genome-scale metabolic model of an organism or community that the file does not name. It holds 6 reactions and 2 genes.

reaction | equation | compartment | EC | gene rule | PMID
rxn06556_c0: Dodecanoyl-[acyl-carrier-protein] hydrolase | H2O + Dodecanoyl-ACP → H+ + ACP + ddca | cytosol | 3.1.2.21 | CP102263_1_1448 or CP102263_1_3576 | -
rxn08433_c0: fatty-acyl-ACP hydrolase | H2O + Decanoyl-ACP → H+ + ACP + Decanoate | cytosol | 3.1.2.14 | - | -
rxn08434_c0: fatty-acyl-ACP hydrolase | H2O + Myristoyl-ACP → H+ + ACP + Myristic acid | cytosol | 3.1.2.14 | - | -
rxn08438_c0: fatty-acyl-ACP hydrolase | H2O + Octanoyl-ACP → H+ + ACP + octanoate | cytosol | 3.1.2.14 | - | -
rxn09456_c0: fatty-acyl-ACP hydrolase | H2O + Octadecanoyl-ACP → H+ + ACP + ocdca | cytosol | 3.1.2.14 | - | -
rxn34724_c0: RXN-9548 | H2O + Stearoyl-[acyl-carrier protein] → H+ + ACP + ocdca | cytosol | 3.1.2.14 | - | -

Genes: CP102263_1_1448, CP102263_1_3576